One subsystem of RA4 (SystemsBioinformatics/pub-data), a genome-scale metabolic model of Pseudomonas putida KT2440: 17 reactions and 17 genes.

- S-Adenosyl-L-methionine + Aminoimidazole ribotide ⇌ Formate + L-Methionine + CO + 4-Amino-2-methyl-5-(phosphooxymethyl)pyrimidine + 5'-Deoxyadenosine in the system. 5-amino-1-(5-phospho-D-ribosyl)imidazole formate-lyase (decarboxylating, 4-amino-2-methyl-5-phosphomethylpyrimidine-forming) (EC 4.1.99.17), encoded by PP_4922.
- ATP + 4-Amino-5-hydroxymethyl-2-methylpyrimidine ⇌ ADP + 4-Amino-2-methyl-5-(phosphooxymethyl)pyrimidine in the system. ATP:4-amino-5-hydroxymethyl-2-methylpyrimidine 5-phosphotransferase (EC 2.7.1.49), encoded by PP_4782.
- ATP + 4-Amino-2-methyl-5-(phosphooxymethyl)pyrimidine ⇌ ADP + 4-Amino-5-hydroxymethyl-2-methylpyrimidine diphosphate in the system. ATP:4-amino-2-methyl-5-phosphomethylpyrimidine phosphotransferase (EC 2.7.4.7), encoded by PP_4782.
- 4-Methyl-5-(2-phosphooxyethyl)thiazole + 4-Amino-5-hydroxymethyl-2-methylpyrimidine diphosphate ⇌ Diphosphate + Thiamin monophosphate in the system. 2-methyl-4-amino-5-hydroxymethylpyrimidine-diphosphate:4-methyl-5-(2-phosphoethyl)-thiazole 2-methyl-4-aminopyridine-5-methenyltransferase (EC 2.5.1.3), encoded by PP_4783 or PP_4782.
- H2O + Thiamin diphosphate ⇌ Orthophosphate + Thiamin monophosphate in the system. Thiamin diphosphate phosphohydrolase (EC 3.6.1.15, 3.6.1.-), encoded by PP_4903.
- ATP + Thiamin monophosphate ⇌ ADP + Thiamin diphosphate in the system. ATP:thiamin-phosphate phosphotransferase (EC 2.7.4.16), encoded by PP_0519.
- ADP + Thiamin diphosphate ⇌ AMP + Thiamin triphosphate in the system. ADP:thiamin-diphosphate phosphotransferase (EC 2.7.4.3), encoded by PP_1506.
- H2O + Thiamin monophosphate ⇌ Orthophosphate + Thiamine in the system. thiamin monophosphate phosphohydrolase (EC 3.1.3.1, 3.1.3.2, 3.1.3.100), encoded by PP_4903.
- H2O + Thiamine ⇌ H+ + 4-Amino-5-hydroxymethyl-2-methylpyrimidine + 5-(2-Hydroxyethyl)-4-methylthiazole in the system. Thiamin hydrolase (EC 3.5.99.2), encoded by PP_3186 or PP_3185.
- H2O + 4-Amino-5-aminomethyl-2-methylpyrimidine ⇌ Ammonia + 4-Amino-5-hydroxymethyl-2-methylpyrimidine in the system. 4-amino-5-aminomethyl-2-methylpyrimidine aminohydrolase (EC 3.5.99.2, 3.5.99.-), encoded by PP_3186 or PP_3185.
- 4-Amino-5-hydroxymethyl-2-methylpyrimidine diphosphate + 2-(2-Carboxy-4-methylthiazol-5-yl)ethyl phosphate ⇌ CO2 + Diphosphate + Thiamin monophosphate in the system. 2-methyl-4-amino-5-hydroxymethylpyrimidine-diphosphate:2-(2-carboxy-4-methylthiazol-5-yl)ethyl phosphate 2-methyl-4-aminopyrimidine-5-methenyltransferase (EC 2.5.1.3), encoded by PP_4783 or PP_4782.
- Pyruvate + D-Glyceraldehyde 3-phosphate ⇌ CO2 + 1-Deoxy-D-xylulose 5-phosphate in the system. 1-Deoxy-D-xylulose-5-phosphate pyruvate-lyase (carboxylating) (EC 2.2.1.7), encoded by PP_0527.
- 1-Deoxy-D-xylulose 5-phosphate + Iminoglycine + Thiocarboxy-[sulfur-carrier protein] ⇌ 2 H2O + Sulfur-carrier protein + 2-[(2R,5Z)-2-Carboxy-4-methylthiazol-5(2H)-ylidene]ethyl phosphate in the system. 1-deoxy-D-xylulose 5-phosphate:thiol sulfurtransferase (EC 2.8.1.10), encoded by PP_5104.
- ATP + Sulfur-carrier protein ⇌ Diphosphate + Adenylyl-[sulfur-carrier protein] in the system. ATP:[sulfur-carrier protein] adenylyltransferase (EC 2.7.7.73, 2.7.7.80), encoded by PP_0735 or PP_1527.
- Reduced acceptor + [Enzyme]-S-sulfanylcysteine + Adenylyl-[sulfur-carrier protein] ⇌ AMP + Acceptor + [Enzyme]-cysteine + Thiocarboxy-[sulfur-carrier protein] in the system. [enzyme]-S-sulfanyl-L-cysteine:adenylyl-[sulfur-carrier protein] sulfurtransferase (EC 2.8.1.11, 2.8.1.-), encoded by PP_0735 or PP_5045.
- L-Cysteine + [Enzyme]-cysteine ⇌ L-Alanine + [Enzyme]-S-sulfanylcysteine in the system. L-cysteine:[enzyme]-cysteine sulfurtransferase (EC 2.8.1.7), encoded by PP_0842 or PP_2435 or PP_4350.
- Oxygen + Glycine ⇌ Hydrogen peroxide + Iminoglycine in the system. glycine:oxygen oxidoreductase (EC 1.4.3.19), encoded by PP_0612.

Genes: PP_4903, PP_0519, PP_3186, PP_3185, PP_4783, PP_4782, PP_4922, PP_0527, PP_0735, PP_1527, PP_0842, PP_2435, PP_4350, PP_5045, PP_0612, PP_5104, PP_1506

Subsystem: Thiamine metabolism